One subsystem of AGORA2 Haemophilus parainfluenzae ATCC 33392, a genome-scale metabolic model of Haemophilus parainfluenzae ATCC 33392, version 2.01: 16 reactions and 21 genes.
Reactions are grouped by the subsystem they have in other AGORA2 strains.

- 5-hydroxy-L-tryptophan + proton => Carbon dioxide + Serotonin in the cytoplasm. 5-Hydroxy-L-Tryptophan Decarboxy-Lyase (EC 4.1.1.28), encoded by HMPREF9953_RS08740 or ppc [WP_005696248.1].
- 5-hydroxykynurenine + proton => 5-Hydroxykynurenamine + Carbon dioxide in the cytoplasm. 5-Hydroxykynurenamine Decarboxy-Lyase (EC 4.1.1.28), encoded by ppc [WP_005696248.1] or HMPREF9953_RS08740.
- chorismate + L-glutamine => anthranilate + L-glutamate + proton + Pyruvate in the cytoplasm. anthranilate synthase (EC 4.1.3.27), encoded by 888828.3.767_1.peg or 888828.3.768_2.peg.
- anthranilate + 5-Phospho-alpha-D-ribose 1-diphosphate => Diphosphate + N-(5-Phospho-D-ribosyl)anthranilate in the cytoplasm. anthranilate phosphoribosyltransferase (EC 2.4.2.18), encoded by 888828.3.770_5.peg.
- N-(5-Phospho-D-ribosyl)anthranilate <=> 1-(2-Carboxyphenylamino)-1-deoxy-D-ribulose 5-phosphate in the cytoplasm. phosphoribosylanthranilate isomerase (EC 5.3.1.24), encoded by 888828.3.771_9_6.peg.
- 1-(2-Carboxyphenylamino)-1-deoxy-D-ribulose 5-phosphate + proton => C-(3-Indolyl)-glycerol 3-phosphate + Carbon dioxide + Water in the cytoplasm. indole-3-glycerol-phosphate synthase (EC 4.1.1.48), encoded by 888828.3.771_9_6.peg.
- C-(3-Indolyl)-glycerol 3-phosphate + L-serine => Glyceraldehyde 3-phosphate + Water + L-tryptophan in the cytoplasm. tryptophan synthase (indoleglycerol phosphate) (EC 4.2.1.20), encoded by 888828.3.773_11.peg or 888828.3.774_10.peg.
- C-(3-Indolyl)-glycerol 3-phosphate <=> Glyceraldehyde 3-phosphate + Indole in the cytoplasm. (1S,2R)-1-C-(indol-3-yl)glycerol 3-phosphate (EC 4.2.1.20), encoded by (HMPREF9953_RS08380 and HMPREF9953_RS08375) or HMPREF9953_RS00110.
- Indole + L-serine => Water + L-tryptophan in the cytoplasm. tryptophan synthase (indole) (EC 4.2.1.122, 4.2.1.20), encoded by (HMPREF9953_RS08380 and HMPREF9953_RS08375) or HMPREF9953_RS00110.
- proton + L-tryptophan => Carbon dioxide + Tryptamine in the cytoplasm. L-Tryptophan Decarboxy-Lyase (EC 4.1.1.28), encoded by HMPREF9953_RS08740 or ppc [WP_005696248.1].
- Water + L-tryptophan => Indole + Ammonium + Pyruvate in the cytoplasm. Tryptophanase (L-tryptophan) irreversible, encoded by HMPREF9953_RS07390.
- chorismate + Ammonium => anthranilate + Water + proton + Pyruvate in the cytoplasm. anthranilate synthase 2 (EC 4.1.3.27), encoded by HMPREF9953_RS08345 and HMPREF9953_RS08350.
- 5-(beta-Formylethyl)-4,6-dihydroxypicolinate + Water + Nicotinamide adenine dinucleotide phosphate <=> 5-(beta-Carboxyethyl)-4,6-dihydroxypicolinate + 2 proton + Nicotinamide adenine dinucleotide phosphate - reduced in the cytoplasm. 5-(2-Formylethyl)-4,6-dihydroxypicolinate: NADP+ Oxidoreductase, encoded by I6H57_RS03815 [WP_005696055.1] or HMPREF9953_RS07355 or asd [WP_005694966.1] or HMPREF9953_RS07925.
- 5-(beta-Formylethyl)-4,6-dihydroxypicolinate + Water + Nicotinamide adenine dinucleotide <=> 5-(beta-Carboxyethyl)-4,6-dihydroxypicolinate + 2 proton + Nicotinamide adenine dinucleotide - reduced in the cytoplasm. 5-(2-Formylethyl)-4,6-dihydroxypicolinate: NAD+ Oxidoreductase, encoded by HMPREF9953_RS07925 or HMPREF9953_RS07355 or asd [WP_005694966.1] or I6H57_RS03815 [WP_005696055.1].
- 2 3-hydroxyanthranilate + 4 O2 => Cinnavalininate + 2 Hydrogen peroxide + 4 proton + 2 superoxide in the cytoplasm. Catalase (EC 1.11.1.6), encoded by I6H57_RS05040 [WP_005696341.1] or HMPREF9953_RS09130.
- cis,cis-2-amino-3-(3-oxoprop-1-enyl)but-2-enedioate + proton => 2-aminomuconate 6-semialdehyde(1-) + Carbon dioxide in the cytoplasm. Picolinic Acid Decarboxylase (EC 4.1.1.45), encoded by pckA [WP_005695160.1].

Subsystem: Tryptophan metabolism